Gut microbiome atlas model msp_0522: Cysteine and methionine metabolism
Organism: Anaerotruncus colihominis (metagenomic species pangenome msp_0522)
32 reactions.
The model file names no subsystems; reactions are grouped by the subsystem or pathway that their identifiers have in BiGG, VMH, KEGG or MetaCyc, so a group may be only a fragment of its pathway.

- L-Serine <=> H2O + Dehydroalanine in the cytosol. L-Serine hydro-lyase (deaminating) (EC 4.3.1.17), no gene assigned.
- Acetyl-CoA + L-Homoserine => CoA + O-Acetyl-L-homoserine in the cytosol. Acetyl-CoA:L-homoserine O-acetyltransferase (EC 2.3.1.31), no gene assigned.
- H2S + O-Acetyl-L-homoserine => Acetate + H+ + Homocysteine in the cytosol. O-Acetyl-L-homoserine acetate-lyase (adding methanethiol) (EC 2.5.1.49, 4.2.99.8, 4.2.99.10), no gene assigned.
- L-Cysteine + O-Acetyl-L-homoserine <=> Acetate + Cystathionine in the cytosol. O-Acetyl-L-homoserine succinate-lyase (adding cysteine) (EC 2.5.1.49, 4.2.99.9), no gene assigned.
- Adenosine + Homocysteine => H2O + S-Adenosyl-homocysteine in the cytosol. S-Adenosyl-L-homocysteine hydrolase (EC 3.3.1.1), no gene assigned.
- H2O + S-Adenosyl-homocysteine <=> Adenine + S-Ribosylhomocysteine in the cytosol. S-Adenosyl-L-homocysteine homocysteinylribohydrolase (EC 3.2.2.9), no gene assigned.
- H2O + 5-Methylthioadenosine <=> Adenine + 5-Methylthio-D-ribose in the cytosol. Methylthioadenosine methylthioribohydrolase (EC 3.2.2.16, 3.2.2.9), no gene assigned.
- ATP + 5-Methylthio-D-ribose => ADP + methylthioribose-1-phosphate in the cytosol. ATP:S5-methyl-5-thio-D-ribose 1-phosphotransferase (EC 2.7.1.100), no gene assigned.
- methylthioribose-1-phosphate <=> methylthioribulose-1-phosphate in the cytosol. 5-Methylthio-5-deoxy-D-ribose-1-phosphate ketol-isomerase (EC 5.3.1.23), no gene assigned.
- methylthioribulose-1-phosphate => H2O + 2,3-diketo5-methylthio-1-phosphopentane in the cytosol. S-Methyl-5-thio-D-ribulose-1-phosphate hydro-lyase (EC 4.2.1.109), no gene assigned.
- S-Adenosyl-L-methionine + Homocysteine => S-Adenosyl-homocysteine + L-Methionine + H+ in the cytosol. S-Adenosyl-L-methionine:L-homocysteine S-methyltransferase (EC 2.1.1.10), no gene assigned.
- H2O + ATP + L-Methionine <=> Phosphate + PPi + S-Adenosyl-L-methionine in the cytosol. ATP:L-methione S-adenosyltransferase (EC 2.5.1.6), no gene assigned.
- S-Adenosyl-L-methionine + H+ => CO2 + S-Adenosylmethioninamine in the cytosol. S-Adenosyl-L-methionine carboxy-lyase (EC 4.1.1.50), no gene assigned.
- Putrescine + S-Adenosylmethioninamine => H+ + 5-Methylthioadenosine + Spermidine in the cytosol. S-Adenosylmethioninamine:putrescine 3-aminopropyltransferase (EC 2.5.1.16), no gene assigned.
- S-Adenosyl-L-methionine + DNA cytosine => S-Adenosyl-homocysteine + H+ + DNA 5-methylcytosine in the cytosol. S-Adenosyl-L-methionine:DNA (cytosine-5-)-methyltransferase (EC 2.1.1.37), no gene assigned.
- H2O + L-Methionine <=> NH3 + 2-Oxobutyrate + MTTL in the cytosol. L-Methionine methanethiol-lyase (deaminating) (EC 4.4.1.11), no gene assigned.
- 5-Methyltetrahydrofolate + Homocysteine => L-Methionine + Tetrahydrofolate in the cytosol. 5-Methyltetrahydrofolate:L-homocysteine S-methyltransferase (EC 2.1.1.13, 2.1.1.14), no gene assigned.
- H2S2O3 + O-Acetyl-L-homoserine + trdrd => Acetate + Sulfite + Homocysteine + trdox in the cytosol. O-Acetyl-L-homoserine acetate-lyase (adding methanethiol) (EC 2.5.1.49), no gene assigned.
- Succinyl-CoA + L-Homoserine => CoA + O-Succinyl-L-homoserine in the cytosol. Succinyl-CoA:L-homoserine O-succinyltransferase (EC 2.3.1.46), no gene assigned.
- H2O + O-Succinyl-L-homoserine => NH3 + Succinate + H+ + 2-Oxobutyrate in the cytosol. O-Succinyl-L-homoserine succinate-lyase (adding cysteine) (EC 2.5.1.48, 4.2.99.9), no gene assigned.
- H2S + O-Succinyl-L-homoserine => Succinate + H+ + Homocysteine in the cytosol. O-Succinyl-L-homoserine succinate-lyase (adding cysteine) (EC 2.5.1.48, 4.2.99.9, 2.5.1.-), no gene assigned.
- H2O + L-Cystine <=> NH3 + Pyruvate + Thiocysteine in the cytosol. L-Cystine Lysteine-lyase (deaminating) (EC 4.4.1.1, 4.4.1.8), no gene assigned.
- L-Methionine S-oxide + trdrd => H2O + L-Methionine + trdox in the cytosol. L-methionine:oxidized-thioredoxin S-oxidoreductase (EC 1.8.4.13, 1.8.4.14), no gene assigned.
- H2O + L-Cysteate => NH3 + Pyruvate + Sulfite in the cytosol. L-cysteate bisulfite-lyase (deaminating) (EC 4.4.1.25), no gene assigned.
- H2O + L-Cysteine => NH3 + Pyruvate + H2S in the cytosol. L-Cysteine L-homocysteine-lyase (deaminating) (EC 4.1.99.1, 4.4.1.1, 4.4.1.8), no gene assigned.
- H2S + O-Acetyl-L-serine => Acetate + H+ + L-Cysteine in the cytosol. O3-Acetyl-L-serine acetate-lyase (adding hydrogen sulfide) (EC 2.5.1.47, 2.5.1.65, 4.2.99.8), no gene assigned.
- O2 + L-Cysteine => H+ + 3-Sulfinoalanine in the cytosol. L-Cysteine:oxygen oxidoreductase (EC 1.13.11.20), no gene assigned.
- 2-Oxoglutarate + L-Cysteine <=> L-Glutamate + Mercaptopyruvate in the cytosol. L-Cysteine:2-oxoglutarate aminotransferase (EC 2.6.1.3, 2.6.1.1), no gene assigned.
- 2-Oxoglutarate + L-Cysteate <=> L-Glutamate + 3-Sulfopyruvate in the cytosol. L-Cysteate:2-oxoglutarate aminotransferase (EC 2.6.1.1), no gene assigned.
- L-Glutamate + 3-Sulfinopyruvate => 2-Oxoglutarate + 3-Sulfinoalanine in the cytosol. 3-Sulfino-L-alanine:2-oxoglutarate aminotransferase (EC 2.6.1.1), no gene assigned.
- NADH + H+ + 3-Sulfopyruvate => NAD + (2R)-3-Sulfolactate in the cytosol. (R)-2-hydroxyacid:NAD+ oxidoreductase (EC 1.1.1.272), no gene assigned.
- NADH + H+ + Mercaptopyruvate => NAD + 3-Mercaptolactate in the cytosol. 3-Mercaptolactate:NAD+ oxidoreductase (EC 1.1.1.27), no gene assigned.